SRR9205875.asm1 (Gibbons-Lab/2021_microbiome_course_data): Glutamate metabolism
Organism: an organism or community that the file does not name
9 reactions and 16 genes.
The model file names no subsystems; reactions are grouped by the subsystem or pathway that their identifiers have in BiGG, VMH, KEGG or MetaCyc, so a group may be only a fragment of its pathway.

reaction | equation | compartment | EC | gene rule | PMID
GLUNpp: Glutaminase | L-Glutamine + H2O → L-Glutamate + Ammonium | periplasm | 1.4.1.13, 1.4.7.1, 3.5.1.2, 3.5.1.38, 4.3.3.6, 6.3.4.2, 6.3.5.2, 6.3.5.4, 6.3.5.5 | k141_404_178 or k141_55_3 | -
UDPACGLP: UDP N acetylglucosamine diphosphorylase | N-Acetyl-D-glucosamine 1-phosphate + H+ + UTP ⇌ Diphosphate + UDP-N-acetyl-D-galactosamine | cytosol | 2.7.7.23 | - | -
GLNS: Glutamine synthetase | ATP + L-Glutamate + Ammonium → ADP + L-Glutamine + H+ + Phosphate | cytosol | 6.3.1.2 | k141_1253_22 | -
GLUN: Glutaminase | L-Glutamine + H2O → L-Glutamate + Ammonium | cytosol | 1.4.1.13, 1.4.7.1, 3.5.1.2, 3.5.1.38, 4.3.3.6, 6.3.4.2, 6.3.5.2, 6.3.5.4, 6.3.5.5 | k141_1085_16 or k141_1177_25 or k141_1337_42 or k141_1337_43 or k141_404_59 or k141_55_3 or (k141_1429_2 and k141_1429_3) | -
GLUDC: Glutamate Decarboxylase | L-Glutamate + H+ → 4-Aminobutanoate + CO2 | cytosol | 4.1.1.15 | k141_386_6 or k141_404_60 | -
GLUDxi: Glutamate dehydrogenase  NAD | L-Glutamate + H2O + NAD+ ⇌ 2-Oxoglutarate + H+ + NADH + Ammonium | cytosol | 1.4.1.2, 1.4.1.3, 1.4.1.4 | k141_1397_30 | -
GLUDy: Glutamate dehydrogenase (NADP) | L-Glutamate + H2O + NADP+ ⇌ 2-Oxoglutarate + H+ + NADPH + Ammonium | cytosol | 1.4.1.13, 1.4.1.3, 1.4.1.4 | k141_1397_30 or (k141_1177_25 and k141_1337_46) | -
GLUSx: Glutamate synthase  NADH2 | 2-Oxoglutarate + L-Glutamine + H+ + NADH → 2 L-Glutamate + NAD+ | cytosol | 1.4.1.14 | k141_1177_25 or k141_1337_46 or k141_404_143 or (k141_1337_46 and k141_1337_47) | -
GLUSy: Glutamate synthase (NADPH) | 2-Oxoglutarate + L-Glutamine + H+ + NADPH → 2 L-Glutamate + NADP+ | cytosol | 1.4.1.13 | k141_1177_25 or k141_1337_46 or k141_404_143 or (k141_1177_25 and k141_1337_46) or (k141_1337_46 and k141_1337_47) | -

Genes: k141_1253_22, k141_386_6, k141_404_60, k141_1397_30, k141_1177_25, k141_1337_46, k141_1085_16, k141_1337_42, k141_1337_43, k141_404_59, k141_55_3, k141_1429_2, k141_1429_3, k141_404_178, k141_404_143, k141_1337_47